# Metabolic pathways - Metabacillus elymi (part 3 of 9)
KEGG pathway meku01100
Organism: Metabacillus elymi (Prokaryotes > Bacteria > Bacilli > Metabacillus)
Genes are placed on KEGG's reference pathway by orthology. The organism may not use every step.

Siroheme biosynthesis, glutamyl-tRNA => siroheme (module M00846, complete in this genome)
(6) Uroporphyrinogen III <=> Precorrin 2. 2 S-Adenosyl-L-methionine + Uroporphyrinogen III <=> 2 S-Adenosyl-L-homocysteine + Precorrin 2 (R03194, EC 2.1.1.107). Catalysed by uroporphyrin-III C-methyltransferase: cobA (HUW50_15900); uroporphyrinogen III methyltransferase / synthase: cobA.
(7) Precorrin 2 <=> Sirohydrochlorin. Precorrin 2 + NAD+ <=> Sirohydrochlorin + NADH + H+ (R03947, EC 1.3.1.76). Catalysed by precorrin-2 dehydrogenase: HUW50_19490.
(8) Sirohydrochlorin <=> Siroheme. Siroheme + 2 H+ <=> Fe2+ + Sirohydrochlorin (R02864, EC 4.99.1.4). Catalysed by sirohydrochlorin ferrochelatase: HUW50_19485.

PreQ1 biosynthesis, GTP => 7-Aminomethyl-7-deazaguanine (module M00988, complete in this genome)
(1) GTP <=> Formamidopyrimidine nucleoside triphosphate. Reaction R00428 (folE, HUW50_02845), as in step 1 of module M00126.
(2) Formamidopyrimidine nucleoside triphosphate <=> 2,5-Diaminopyrimidine nucleoside triphosphate. Reaction R05046 (folE, HUW50_02845), as in step 2 of module M00126.
(3) 2,5-Diaminopyrimidine nucleoside triphosphate <=> 2,5-Diamino-6-(5'-triphosphoryl-3',4'-trihydroxy-2'-oxopentyl)-amino-4-oxopyrimidine. Reaction R05048 (folE, HUW50_02845), as in step 3 of module M00126.
(4) 2,5-Diamino-6-(5'-triphosphoryl-3',4'-trihydroxy-2'-oxopentyl)-amino-4-oxopyrimidine <=> 7,8-Dihydroneopterin 3'-triphosphate. Reaction R04639 (folE, HUW50_02845), as in step 4 of module M00126.
(5) 7,8-Dihydroneopterin 3'-triphosphate <=> 6-Carboxy-5,6,7,8-tetrahydropterin. 7,8-Dihydroneopterin 3'-triphosphate + H2O <=> 6-Carboxy-5,6,7,8-tetrahydropterin + Acetaldehyde + Triphosphate (R09959, EC 4.1.2.50). Catalysed by 6-pyruvoyltetrahydropterin/6-carboxytetrahydropterin synthase: queD (HUW50_18195).
(6) 6-Carboxy-5,6,7,8-tetrahydropterin <=> 7-Carboxy-7-carbaguanine. 6-Carboxy-5,6,7,8-tetrahydropterin <=> 7-Carboxy-7-carbaguanine + Ammonia (R10002, EC 4.3.99.3). Catalysed by 7-carboxy-7-deazaguanine synthase: queE (HUW50_18200).
(7) 7-Carboxy-7-carbaguanine <=> 7-Cyano-7-carbaguanine. 2 ATP + Ammonia + 7-Carboxy-7-carbaguanine <=> 2 AMP + 2 Diphosphate + 7-Cyano-7-carbaguanine (R09978, EC 6.3.4.20). Catalysed by 7-cyano-7-deazaguanine synthase: queC (HUW50_18190).
(8) 7-Cyano-7-carbaguanine <=> 7-Aminomethyl-7-carbaguanine. 7-Aminomethyl-7-carbaguanine + 2 NADP+ <=> 7-Cyano-7-carbaguanine + 2 NADPH + 2 H+ (R07605, EC 1.7.1.13). Catalysed by 7-cyano-7-deazaguanine reductase: queF (HUW50_18205).

Shikimate pathway, phosphoenolpyruvate + erythrose-4P => chorismate (module M00022, complete in this genome)
(1) Phosphoenolpyruvate + D-Erythrose 4-phosphate <=> 2-Dehydro-3-deoxy-D-arabino-heptonate 7-phosphate. Phosphoenolpyruvate + D-Erythrose 4-phosphate + H2O <=> 2-Dehydro-3-deoxy-D-arabino-heptonate 7-phosphate + Orthophosphate (R01826, EC 2.5.1.54). Catalysed by 3-deoxy-7-phosphoheptulonate synthase / chorismate mutase: HUW50_02455.
(2) 2-Dehydro-3-deoxy-D-arabino-heptonate 7-phosphate <=> 3-Dehydroquinate. 2-Dehydro-3-deoxy-D-arabino-heptonate 7-phosphate <=> 3-Dehydroquinate + Orthophosphate (R03083, EC 4.2.3.4). Catalysed by 3-dehydroquinate synthase: HUW50_26290.
(3) 3-Dehydroquinate <=> 3-Dehydroshikimate. 3-Dehydroquinate <=> 3-Dehydroshikimate + H2O (R03084, EC 4.2.1.10). Catalysed by 3-dehydroquinate dehydratase II: aroQ (HUW50_00440).
(4) 3-Dehydroshikimate <=> Shikimate. Shikimate + NADP+ <=> 3-Dehydroshikimate + NADPH + H+ (R02413, EC 1.1.1.25). Catalysed by shikimate dehydrogenase: HUW50_01320.
(5) Shikimate <=> Shikimate 3-phosphate. ATP + Shikimate <=> ADP + Shikimate 3-phosphate (R02412, EC 2.7.1.71). Catalysed by shikimate kinase: HUW50_00795.
(6) Shikimate 3-phosphate <=> 5-O-(1-Carboxyvinyl)-3-phosphoshikimate. Phosphoenolpyruvate + Shikimate 3-phosphate <=> Orthophosphate + 5-O-(1-Carboxyvinyl)-3-phosphoshikimate (R03460, EC 2.5.1.19). Catalysed by 3-phosphoshikimate 1-carboxyvinyltransferase: aroA (HUW50_26240).
(7) 5-O-(1-Carboxyvinyl)-3-phosphoshikimate <=> Chorismate. 5-O-(1-Carboxyvinyl)-3-phosphoshikimate <=> Chorismate + Orthophosphate (R01714, EC 4.2.3.5). Catalysed by chorismate synthase: aroC (HUW50_26295).

UDP-MurNAc biosynthesis, Fru-6P => UDP-MurNAc (module M00995, complete in this genome)
(1) D-Fructose 6-phosphate <=> D-Glucosamine 6-phosphate. L-Glutamine + D-Fructose 6-phosphate <=> L-Glutamate + D-Glucosamine 6-phosphate (R00768, EC 2.6.1.16). Catalysed by glutamine---fructose-6-phosphate transaminase (isomerizing): glmS (HUW50_10300).
(2) D-Glucosamine 6-phosphate <=> alpha-D-Glucosamine 1-phosphate. alpha-D-Glucosamine 1-phosphate <=> D-Glucosamine 6-phosphate (R02060, EC 5.4.2.10). Catalysed by phosphoglucosamine mutase: HUW50_10295.
(3) alpha-D-Glucosamine 1-phosphate <=> N-Acetyl-alpha-D-glucosamine 1-phosphate. Acetyl-CoA + alpha-D-Glucosamine 1-phosphate <=> CoA + N-Acetyl-alpha-D-glucosamine 1-phosphate (R05332, EC 2.3.1.157). Catalysed by bifunctional UDP-N-acetylglucosamine pyrophosphorylase / glucosamine-1-phosphate N-acetyltransferase: glmU (HUW50_09495).
(4) N-Acetyl-alpha-D-glucosamine 1-phosphate <=> UDP-N-acetyl-alpha-D-glucosamine. UTP + N-Acetyl-alpha-D-glucosamine 1-phosphate <=> Diphosphate + UDP-N-acetyl-alpha-D-glucosamine (R00416, EC 2.7.7.23). Catalysed by bifunctional UDP-N-acetylglucosamine pyrophosphorylase / glucosamine-1-phosphate N-acetyltransferase: glmU.
(5) UDP-N-acetyl-alpha-D-glucosamine <=> UDP-N-acetyl-3-(1-carboxyvinyl)-D-glucosamine. Phosphoenolpyruvate + UDP-N-acetyl-alpha-D-glucosamine <=> UDP-N-acetyl-3-(1-carboxyvinyl)-D-glucosamine + Orthophosphate (R00660, EC 2.5.1.7). Catalysed by UDP-N-acetylglucosamine 1-carboxyvinyltransferase: murA (HUW50_07875), HUW50_08055.
(6) UDP-N-acetyl-3-(1-carboxyvinyl)-D-glucosamine <=> UDP-N-acetylmuramate. UDP-N-acetylmuramate + NAD+ <=> UDP-N-acetyl-3-(1-carboxyvinyl)-D-glucosamine + NADH + H+ (R03191, EC 1.3.1.98). Catalysed by UDP-N-acetylmuramate dehydrogenase: murB (HUW50_19290). Alternatively: UDP-N-acetylmuramate + NADP+ <=> UDP-N-acetyl-3-(1-carboxyvinyl)-D-glucosamine + NADPH + H+ (R03192, EC 1.3.1.98). Catalysed by UDP-N-acetylmuramate dehydrogenase: murB.

Ornithine biosynthesis, glutamate => ornithine (module M00028, complete in this genome)
(1) L-Glutamate <=> N-Acetyl-L-glutamate. Acetyl-CoA + L-Glutamate <=> CoA + N-Acetyl-L-glutamate (R00259, EC 2.3.1.1). Catalysed by glutamate N-acetyltransferase / amino-acid N-acetyltransferase: argJ (HUW50_13500).
(2) N-Acetyl-L-glutamate <=> N-Acetyl-L-glutamate 5-phosphate. ATP + N-Acetyl-L-glutamate <=> ADP + N-Acetyl-L-glutamate 5-phosphate (R02649, EC 2.7.2.8). Catalysed by acetylglutamate kinase: argB (HUW50_13505).
(3) N-Acetyl-L-glutamate 5-phosphate <=> N-Acetyl-L-glutamate 5-semialdehyde. N-Acetyl-L-glutamate 5-semialdehyde + Orthophosphate + NADP+ <=> N-Acetyl-L-glutamate 5-phosphate + NADPH + H+ (R03443, EC 1.2.1.38). Catalysed by N-acetyl-gamma-glutamyl-phosphate reductase: HUW50_13495.
(4) N-Acetyl-L-glutamate 5-semialdehyde <=> N-Acetylornithine. N-Acetylornithine + 2-Oxoglutarate <=> N-Acetyl-L-glutamate 5-semialdehyde + L-Glutamate (R02283, EC 2.6.1.11). Catalysed by acetylornithine/N-succinyldiaminopimelate aminotransferase: HUW50_13510.
(5) N-Acetylornithine <=> L-Ornithine. N-Acetylornithine + H2O <=> Acetate + L-Ornithine (R00669, EC 3.5.1.16). Catalysed by acetylornithine deacetylase: HUW50_16865. Alternatively: N-Acetylornithine + L-Glutamate <=> L-Ornithine + N-Acetyl-L-glutamate (R02282, EC 2.3.1.35). Catalysed by glutamate N-acetyltransferase / amino-acid N-acetyltransferase: argJ.

Pyrimidine degradation, uracil => beta-alanine, thymine => 3-aminoisobutanoate (module M00046, complete in this genome)
(1) Uracil <=> 5,6-Dihydrouracil. 5,6-Dihydrouracil + NAD+ <=> Uracil + NADH + H+ (R00977, EC 1.3.1.1). Catalysed by dihydropyrimidine dehydrogenase (NAD+) subunit PreT: HUW50_24020; dihydropyrimidine dehydrogenase (NAD+) subunit PreA: preA (HUW50_24015).
(2) 5,6-Dihydrouracil <=> 3-Ureidopropionate. 5,6-Dihydrouracil + H2O <=> 3-Ureidopropionate (R02269, EC 3.5.2.2). Catalysed by dihydropyrimidinase: hydA (HUW50_24010).
(3) 3-Ureidopropionate <=> beta-Alanine. 3-Ureidopropionate + H2O <=> beta-Alanine + CO2 + Ammonia (R00905, EC 3.5.1.6). Catalysed by beta-ureidopropionase: HUW50_24025.
(4) New starting compound: Thymine <=> (R)-5,6-Dihydrothymine. (R)-5,6-Dihydrothymine + NAD+ <=> Thymine + NADH + H+ (R11026, EC 1.3.1.1). Catalysed by dihydropyrimidine dehydrogenase (NAD+) subunit PreT: HUW50_24020; dihydropyrimidine dehydrogenase (NAD+) subunit PreA: preA.
(5) (R)-5,6-Dihydrothymine <=> (R)-3-Ureidoisobutyrate. (R)-5,6-Dihydrothymine + H2O <=> (R)-3-Ureidoisobutyrate (R03055, EC 3.5.2.2). Catalysed by dihydropyrimidinase: hydA.
(6) (R)-3-Ureidoisobutyrate <=> (R)-3-Amino-2-methylpropanoate. (R)-3-Ureidoisobutyrate + H2O <=> (R)-3-Amino-2-methylpropanoate + CO2 + Ammonia (R04666, EC 3.5.1.6). Catalysed by beta-ureidopropionase: HUW50_24025.

Glyoxylate cycle (module M00012, complete in this genome)
(1) Acetyl-CoA + Oxaloacetate <=> Citrate. Reaction R00351 (citZ), as in step 1 of module M00009.
(2) Citrate <=> cis-Aconitate. Reaction R01325 (acnA), as in step 2 of module M00009.
(3) cis-Aconitate <=> Isocitrate. Reaction R01900 (acnA), as in step 2 of module M00009.
(4) Isocitrate <=> Glyoxylate. Isocitrate <=> Succinate + Glyoxylate (R00479, EC 4.1.3.1). Catalysed by isocitrate/methylisocitrate lyase: aceA (HUW50_13185).
(5) Acetyl-CoA + Glyoxylate <=> (S)-Malate. (S)-Malate + CoA <=> Acetyl-CoA + H2O + Glyoxylate (R00472, EC 2.3.3.9). Catalysed by malate synthase: aceB (HUW50_13180).
(6) (S)-Malate <=> Oxaloacetate. Reaction R00342 (mdh), as in step 10 of module M00009.

Adenine ribonucleotide degradation, AMP => Urate (module M00958, complete in this genome)
(1) AMP <=> IMP. Reaction R00181. No gene is listed for this step.
(2) IMP <=> Inosine. IMP + H2O <=> Inosine + Orthophosphate (R01126, EC 3.1.3.5). Catalysed by 5'-nucleotidase: HUW50_25305; 2',3'-cyclic-nucleotide 2'-phosphodiesterase / 3'-nucleotidase / 5'-nucleotidase: HUW50_18640.
(3) From the substrate of step 1: AMP <=> Adenosine. AMP + H2O <=> Adenosine + Orthophosphate (R00183, EC 3.1.3.5). Catalysed by 5'-nucleotidase: HUW50_25305; 2',3'-cyclic-nucleotide 2'-phosphodiesterase / 3'-nucleotidase / 5'-nucleotidase: HUW50_18640.
(4) Adenosine <=> Inosine. Adenosine + H2O <=> Inosine + Ammonia (R01560, EC 3.5.4.4). Catalysed by purine-nucleoside/S-methyl-5'-thioadenosine phosphorylase / adenosine deaminase: pgeF.
(5) Inosine <=> Hypoxanthine. Inosine + Orthophosphate <=> Hypoxanthine + alpha-D-Ribose 1-phosphate (R01863, EC 2.4.2.1). Catalysed by purine-nucleoside phosphorylase: HUW50_05800, HUW50_26695; purine-nucleoside phosphorylase: deoD (HUW50_25585); purine-nucleoside/S-methyl-5'-thioadenosine phosphorylase / adenosine deaminase: pgeF; purine/pyrimidine-nucleoside phosphorylase: HUW50_24505.
(6) Hypoxanthine <=> Xanthine. Hypoxanthine + NAD+ + H2O <=> Xanthine + NADH + H+ (R01768, EC 1.17.1.4). Catalysed by xanthine dehydrogenase molybdenum-binding subunit: pucD (HUW50_24945); xanthine dehydrogenase FAD-binding subunit: HUW50_24950; xanthine dehydrogenase iron-sulfur-binding subunit: HUW50_24940.
(7) Xanthine <=> Urate. Xanthine + NAD+ + H2O <=> Urate + NADH + H+ (R02103, EC 1.17.1.4). Catalysed by xanthine dehydrogenase molybdenum-binding subunit: pucD; xanthine dehydrogenase FAD-binding subunit: HUW50_24950; xanthine dehydrogenase iron-sulfur-binding subunit: HUW50_24940.

Guanine ribonucleotide biosynthesis, IMP => GDP,GTP (module M00050, complete in this genome)
(1) IMP <=> Xanthosine 5'-phosphate. IMP + NAD+ + H2O <=> Xanthosine 5'-phosphate + NADH + H+ (R01130, EC 1.1.1.205). Catalysed by IMP dehydrogenase: guaB (HUW50_09265).
(2) Xanthosine 5'-phosphate <=> GMP. ATP + Xanthosine 5'-phosphate + Ammonia <=> AMP + Diphosphate + GMP (R01230, EC 6.3.5.2). Catalysed by GMP synthase (glutamine-hydrolysing): guaA (HUW50_10830). Alternatively: ATP + Xanthosine 5'-phosphate + L-Glutamine + H2O <=> AMP + Diphosphate + GMP + L-Glutamate (R01231, EC 6.3.5.2). Catalysed by GMP synthase (glutamine-hydrolysing): guaA.
(3) GMP <=> GDP. ATP + GMP <=> ADP + GDP (R00332, EC 2.7.4.8). Catalysed by guanylate kinase: gmk (HUW50_19525).
(4) GDP <=> GTP. ATP + GDP <=> ADP + GTP (R00330, EC 2.7.4.6). Catalysed by nucleoside-diphosphate kinase: ndk.

Pyrimidine ribonucleotide biosynthesis, UMP => UDP/UTP,CDP/CTP (module M00052, complete in this genome)
(1) UMP <=> UDP. ATP + UMP <=> ADP + UDP (R00158, EC 2.7.4.22). Catalysed by uridylate kinase: HUW50_19935.
(2) UDP <=> UTP. ATP + UDP <=> ADP + UTP (R00156, EC 2.7.4.6). Catalysed by nucleoside-diphosphate kinase: ndk.
(3) UTP <=> CTP. ATP + UTP + Ammonia <=> ADP + Orthophosphate + CTP (R00571, EC 6.3.4.2). Catalysed by CTP synthase: HUW50_08075. Alternatively: ATP + UTP + L-Glutamine + H2O <=> ADP + Orthophosphate + CTP + L-Glutamate (R00573, EC 6.3.4.2). Catalysed by CTP synthase: HUW50_08075.
(4) CTP <=> CDP. ATP + CDP <=> ADP + CTP (R00570, EC 2.7.4.6). Catalysed by nucleoside-diphosphate kinase: ndk.

Pentose phosphate pathway, oxidative phase, glucose-6P => ribulose-5P (module M00006, complete in this genome)
(1) beta-D-Glucose 6-phosphate <=> D-Glucono-1,5-lactone 6-phosphate. beta-D-Glucose 6-phosphate + NADP+ <=> D-Glucono-1,5-lactone 6-phosphate + NADPH + H+ (R02736, EC 1.1.1.363, 1.1.1.49). Catalysed by glucose-6-phosphate 1-dehydrogenase: HUW50_00050, HUW50_24320. Alternatively: beta-D-Glucose 6-phosphate + NAD+ <=> D-Glucono-1,5-lactone 6-phosphate + NADH + H+ (R10907, EC 1.1.1.363). Catalysed by glucose-6-phosphate 1-dehydrogenase: HUW50_00050, HUW50_24320.
(2) D-Glucono-1,5-lactone 6-phosphate <=> 6-Phospho-D-gluconate. D-Glucono-1,5-lactone 6-phosphate + H2O <=> 6-Phospho-D-gluconate (R02035, EC 3.1.1.31). Catalysed by 6-phosphogluconolactonase: HUW50_17440.
(3) 6-Phospho-D-gluconate <=> D-Ribulose 5-phosphate. 6-Phospho-D-gluconate + NADP+ <=> D-Ribulose 5-phosphate + CO2 + NADPH + H+ (R01528, EC 1.1.1.44). Catalysed by 6-phosphogluconate dehydrogenase: gndA (HUW50_00055), gnd (HUW50_08925), gnd (HUW50_24315). Alternatively: 6-Phospho-D-gluconate + NAD+ <=> D-Ribulose 5-phosphate + CO2 + NADH + H+ (R10221, EC 1.1.1.343). Catalysed by 6-phosphogluconate dehydrogenase: gndA, gnd.

NAD biosynthesis, aspartate => quinolinate => NAD (module M00115, complete in this genome)
(1) L-Aspartate <=> Iminoaspartate. L-Aspartate + Oxygen <=> Iminoaspartate + Hydrogen peroxide (R00481, EC 1.4.3.16). Catalysed by L-aspartate oxidase: nadB (HUW50_01645).
(2) Iminoaspartate <=> Quinolinate. Quinolinate + 2 H2O + Orthophosphate <=> Iminoaspartate + Glycerone phosphate (R04292, EC 2.5.1.72). Catalysed by quinolinate synthase: nadA (HUW50_01635).
(3) Quinolinate <=> Nicotinate D-ribonucleotide. Nicotinate D-ribonucleotide + Diphosphate + CO2 <=> Quinolinate + 5-Phospho-alpha-D-ribose 1-diphosphate (R03348, EC 2.4.2.19). Catalysed by nicotinate-nucleotide pyrophosphorylase (carboxylating): nadC (HUW50_01640).
(4) Nicotinate D-ribonucleotide <=> Deamino-NAD+. ATP + Nicotinate D-ribonucleotide <=> Diphosphate + Deamino-NAD+ (R03005, EC 2.7.7.18). Catalysed by nicotinate-nucleotide adenylyltransferase: HUW50_01310, nadD (HUW50_20930).
(5) Deamino-NAD+ <=> NAD+. ATP + Deamino-NAD+ + Ammonia <=> AMP + Diphosphate + NAD+ (R00189, EC 6.3.1.5). Catalysed by NAD+ synthase: nadE (HUW50_20925).

Pantothenate biosynthesis, valine/L-aspartate => pantothenate (module M00119, complete in this genome)
(1) L-Valine <=> 3-Methyl-2-oxobutanoic acid. Reaction R01214 (HUW50_25030), as in step 5 of module M00019.
(2) 3-Methyl-2-oxobutanoic acid <=> 2-Dehydropantoate. 5,10-Methylenetetrahydrofolate + 3-Methyl-2-oxobutanoic acid + H2O <=> Tetrahydrofolate + 2-Dehydropantoate (R01226, EC 2.1.2.11). Catalysed by 3-methyl-2-oxobutanoate hydroxymethyltransferase: panB (HUW50_26150).
(3) 2-Dehydropantoate <=> (R)-Pantoate. (R)-Pantoate + NADP+ <=> 2-Dehydropantoate + NADPH + H+ (R02472, EC 1.1.1.169). Catalysed by 2-dehydropantoate 2-reductase: HUW50_19225.
(4) New starting compound: L-Aspartate <=> beta-Alanine. L-Aspartate <=> beta-Alanine + CO2 (R00489, EC 4.1.1.11). Catalysed by aspartate 1-decarboxylase: panD (HUW50_26140).
(5) (R)-Pantoate + beta-Alanine <=> Pantothenate. ATP + (R)-Pantoate + beta-Alanine <=> AMP + Diphosphate + Pantothenate (R02473, EC 6.3.2.1). Catalysed by pantoate--beta-alanine ligase: HUW50_26145.

Coenzyme A biosynthesis, pantothenate => CoA (module M00120, complete in this genome)
(1) Pantothenate <=> D-4'-Phosphopantothenate. ATP + Pantothenate <=> ADP + D-4'-Phosphopantothenate (R03018, EC 2.7.1.33). Catalysed by type III pantothenate kinase: HUW50_09605.
(2) D-4'-Phosphopantothenate <=> (R)-4'-Phosphopantothenoyl-L-cysteine. CTP + D-4'-Phosphopantothenate + L-Cysteine <=> CMP + Diphosphate + (R)-4'-Phosphopantothenoyl-L-cysteine (R04231, EC 6.3.2.5). Catalysed by phosphopantothenoylcysteine decarboxylase / phosphopantothenate---cysteine ligase: coaBC (HUW50_19535).
(3) (R)-4'-Phosphopantothenoyl-L-cysteine <=> Pantetheine 4'-phosphate. (R)-4'-Phosphopantothenoyl-L-cysteine <=> Pantetheine 4'-phosphate + CO2 (R03269, EC 4.1.1.36). Catalysed by phosphopantothenoylcysteine decarboxylase / phosphopantothenate---cysteine ligase: coaBC.
(4) Pantetheine 4'-phosphate <=> Dephospho-CoA. ATP + Pantetheine 4'-phosphate <=> Diphosphate + Dephospho-CoA (R03035, EC 2.7.7.3). Catalysed by pantetheine-phosphate adenylyltransferase: coaD (HUW50_19170).
(5) Dephospho-CoA <=> CoA. ATP + Dephospho-CoA <=> ADP + CoA (R00130, EC 2.7.1.24). Catalysed by dephospho-CoA kinase: HUW50_02125.

Galacturonate degradation, bacteria, galacturonate => pyruvate + glyceraldehyde-3P (module M00631, complete in this genome)
(1) D-Galacturonate <=> D-Tagaturonate (R01983, EC 5.3.1.12). Catalysed by glucuronate isomerase: uxaC (HUW50_20905).
(2) D-Tagaturonate <=> D-Altronate. D-Altronate + NAD+ <=> D-Tagaturonate + NADH + H+ (R02555, EC 1.1.1.58). Catalysed by tagaturonate reductase: HUW50_20915.
(3) D-Altronate <=> 2-Dehydro-3-deoxy-D-gluconate. D-Altronate <=> 2-Dehydro-3-deoxy-D-gluconate + H2O (R01540, EC 4.2.1.7). Catalysed by altronate hydrolase: HUW50_20920; altronate dehydratase small subunit: HUW50_16185, HUW50_22755; altronate dehydratase large subunit: HUW50_16190, HUW50_22750.
(4) 2-Dehydro-3-deoxy-D-gluconate <=> 2-Dehydro-3-deoxy-6-phospho-D-gluconate. ATP + 2-Dehydro-3-deoxy-D-gluconate <=> ADP + 2-Dehydro-3-deoxy-6-phospho-D-gluconate (R01541, EC 2.7.1.45). Catalysed by 2-dehydro-3-deoxygluconokinase: HUW50_05995, HUW50_06250, HUW50_16095, HUW50_16880.
(5) 2-Dehydro-3-deoxy-6-phospho-D-gluconate <=> Pyruvate + D-Glyceraldehyde 3-phosphate. 2-Dehydro-3-deoxy-6-phospho-D-gluconate <=> D-Glyceraldehyde 3-phosphate + Pyruvate (R05605, EC 4.1.2.14). Catalysed by 2-dehydro-3-deoxyphosphogluconate aldolase / (4S)-4-hydroxy-2-oxoglutarate aldolase: HUW50_06245, HUW50_16100, HUW50_17430.

Molybdenum cofactor biosynthesis, GTP => molybdenum cofactor (module M00880, complete in this genome)
(1) GTP <=> (8S)-3',8-Cyclo-7,8-dihydroguanosine 5'-triphosphate. GTP + S-Adenosyl-L-methionine + Reduced acceptor <=> (8S)-3',8-Cyclo-7,8-dihydroguanosine 5'-triphosphate + 5'-Deoxyadenosine + L-Methionine + Acceptor (R09394, EC 4.1.99.22). Catalysed by GTP 3',8-cyclase: moaA (HUW50_24690).
(2) (8S)-3',8-Cyclo-7,8-dihydroguanosine 5'-triphosphate <=> Precursor Z. (8S)-3',8-Cyclo-7,8-dihydroguanosine 5'-triphosphate + H2O <=> Precursor Z + Diphosphate (R11372, EC 4.6.1.17). Catalysed by cyclic pyranopterin monophosphate synthase: moaC (HUW50_10735).
(3) Precursor Z <=> Molybdopterin. Precursor Z + 2 Thiocarboxy-[sulfur-carrier protein] <=> Molybdopterin + 2 Sulfur-carrier protein (R09395, EC 2.8.1.12). Catalysed by molybdopterin synthase catalytic subunit: HUW50_18580.
(4) Molybdopterin <=> Adenylated molybdopterin. ATP + Molybdopterin <=> Diphosphate + Adenylated molybdopterin (R09726, EC 2.7.7.75). Catalysed by molybdopterin adenylyltransferase: HUW50_02305.
(5) Adenylated molybdopterin <=> Molybdoenzyme molybdenum cofactor. Adenylated molybdopterin + Molybdate <=> Molybdoenzyme molybdenum cofactor + AMP + H2O (R09735, EC 2.10.1.1). Catalysed by molybdopterin molybdotransferase: HUW50_18570.

Adenine ribonucleotide biosynthesis, IMP => ADP,ATP (module M00049, complete in this genome)
(1) IMP <=> N6-(1,2-Dicarboxyethyl)-AMP. GTP + IMP + L-Aspartate <=> GDP + Orthophosphate + N6-(1,2-Dicarboxyethyl)-AMP (R01135, EC 6.3.4.4). Catalysed by adenylosuccinate synthase: HUW50_09070.
(2) N6-(1,2-Dicarboxyethyl)-AMP <=> AMP. N6-(1,2-Dicarboxyethyl)-AMP <=> Fumarate + AMP (R01083, EC 4.3.2.2). Catalysed by adenylosuccinate lyase: purB.
(3) AMP <=> ADP. ATP + AMP <=> 2 ADP (R00127, EC 2.7.4.3). Catalysed by adenylate kinase: HUW50_10015.
(4) ADP <=> ATP. ATP + NDP <=> ADP + Nucleoside triphosphate (R00331, EC 2.7.4.6). Catalysed by nucleoside-diphosphate kinase: ndk.

Polyamine biosynthesis, arginine => agmatine => putrescine => spermidine (module M00133, complete in this genome)
(1) L-Arginine <=> Agmatine. L-Arginine <=> Agmatine + CO2 (R00566, EC 4.1.1.19). Catalysed by arginine decarboxylase: HUW50_18970.
(2) Agmatine <=> Putrescine. Agmatine + H2O <=> Putrescine + Urea (R01157, EC 3.5.3.11). Catalysed by agmatinase: speB (HUW50_08165).
(3) New starting compound: S-Adenosyl-L-methionine <=> S-Adenosylmethioninamine. Reaction R00178 (HUW50_02115, speD), as in step 2 of module M00034.
(4) S-Adenosylmethioninamine + Putrescine <=> Spermidine. Reaction R01920 (HUW50_06910, speE), as in step 3 of module M00034.

CMP-KDO biosynthesis, ribulose-5P => CMP-KDO (module M00063, complete in this genome)
(1) D-Ribulose 5-phosphate <=> D-Arabinose 5-phosphate. D-Arabinose 5-phosphate <=> D-Ribulose 5-phosphate (R01530, EC 5.3.1.13). Catalysed by arabinose-5-phosphate isomerase: HUW50_06655, HUW50_06710.
(2) D-Arabinose 5-phosphate <=> 3-Deoxy-D-manno-octulosonate 8-phosphate. 3-Deoxy-D-manno-octulosonate 8-phosphate + Orthophosphate <=> Phosphoenolpyruvate + D-Arabinose 5-phosphate + H2O (R03254, EC 2.5.1.55). Catalysed by 2-dehydro-3-deoxyphosphooctonate aldolase (KDO 8-P synthase): kdsA (HUW50_06715).
(3) 3-Deoxy-D-manno-octulosonate 8-phosphate <=> 3-Deoxy-D-manno-octulosonate. 3-Deoxy-D-manno-octulosonate 8-phosphate + H2O <=> 3-Deoxy-D-manno-octulosonate + Orthophosphate (R03350, EC 3.1.3.45). Catalysed by 3-deoxy-D-manno-octulosonate 8-phosphate phosphatase (KDO 8-P phosphatase): HUW50_06705.
(4) 3-Deoxy-D-manno-octulosonate <=> CMP-3-deoxy-D-manno-octulosonate. CTP + 3-Deoxy-D-manno-octulosonate <=> Diphosphate + CMP-3-deoxy-D-manno-octulosonate (R03351, EC 2.7.7.38). Catalysed by 3-deoxy-manno-octulosonate cytidylyltransferase (CMP-KDO synthetase): kdsB (HUW50_06645).

C1-unit interconversion, prokaryotes (module M00140, complete in this genome)
(1) Tetrahydrofolate <=> 5,10-Methylenetetrahydrofolate. 5,10-Methylenetetrahydrofolate + Glycine + H2O <=> Tetrahydrofolate + L-Serine (R00945, EC 2.1.2.1). Catalysed by glycine hydroxymethyltransferase: HUW50_07955.
(2) 5,10-Methylenetetrahydrofolate <=> 5,10-Methenyltetrahydrofolate. 5,10-Methylenetetrahydrofolate + NADP+ <=> 5,10-Methenyltetrahydrofolate + NADPH (R01220, EC 1.5.1.5). Catalysed by methylenetetrahydrofolate dehydrogenase (NADP+) / methenyltetrahydrofolate cyclohydrolase: folD (HUW50_00355).
(3) 5,10-Methenyltetrahydrofolate <=> 10-Formyltetrahydrofolate. 5,10-Methenyltetrahydrofolate + H2O <=> 10-Formyltetrahydrofolate + H+ (R01655, EC 3.5.4.9). Catalysed by methylenetetrahydrofolate dehydrogenase (NADP+) / methenyltetrahydrofolate cyclohydrolase: folD.
(4) 10-Formyltetrahydrofolate <=> Tetrahydrofolate. Tetrahydrofolate + Formate + ATP <=> ADP + Orthophosphate + 10-Formyltetrahydrofolate (R00943, EC 6.3.4.3). Catalysed by formate--tetrahydrofolate ligase: HUW50_25815.

Formaldehyde assimilation, ribulose monophosphate pathway (module M00345, complete in this genome)
(1) D-Ribulose 5-phosphate + Formaldehyde <=> D-arabino-Hex-3-ulose 6-phosphate (R05338, EC 4.1.2.43). Catalysed by 3-hexulose-6-phosphate synthase: hxlA (HUW50_04030), HUW50_16935.
(2) D-arabino-Hex-3-ulose 6-phosphate <=> D-Fructose 6-phosphate (R05339, EC 5.3.1.27). Catalysed by 6-phospho-3-hexuloisomerase: hxlB (HUW50_04035), HUW50_04045, hxlB (HUW50_16940).
(3) D-Fructose 6-phosphate <=> D-Fructose 1,6-bisphosphate. Reaction R00756 (pfkA, HUW50_05165), as in step 3 of module M00001.
(4) D-Fructose 1,6-bisphosphate <=> D-Glyceraldehyde 3-phosphate. Reaction R01068 (HUW50_05645, HUW50_08060, HUW50_13310, HUW50_25365), as in step 4 of module M00001.

Histidine degradation, histidine => N-formiminoglutamate => glutamate (module M00045, complete in this genome)
(1) L-Histidine <=> Urocanate. L-Histidine <=> Urocanate + Ammonia (R01168, EC 4.3.1.3). Catalysed by histidine ammonia-lyase: hutH (HUW50_16680).
(2) Urocanate <=> 4-Imidazolone-5-propanoate. 4-Imidazolone-5-propanoate <=> Urocanate + H2O (R02914, EC 4.2.1.49). Catalysed by urocanate hydratase: hutU (HUW50_16690).
(3) 4-Imidazolone-5-propanoate <=> N-Formimino-L-glutamate. 4-Imidazolone-5-propanoate + H2O <=> N-Formimino-L-glutamate (R02288, EC 3.5.2.7). Catalysed by imidazolonepropionase: HUW50_16695.
(4) N-Formimino-L-glutamate <=> N-Formyl-L-glutamate. Reaction R02286. No gene is listed for this step.
(5) N-Formyl-L-glutamate <=> L-Glutamate. Reaction R00525. No gene is listed for this step.
Alternative to steps 4-5: N-Formimino-L-glutamate <=> L-Glutamate. N-Formimino-L-glutamate + H2O <=> L-Glutamate + Formamide (R02285, EC 3.5.3.8). Catalysed by formiminoglutamase: HUW50_16700.

Assimilatory sulfate reduction, sulfate => H2S (module M00176, complete in this genome)
(1) Sulfate <=> Adenylyl sulfate. ATP + Sulfate <=> Diphosphate + Adenylyl sulfate (R00529, EC 2.7.7.4). Catalysed by sulfate adenylyltransferase: sat (HUW50_19475).
(2) Adenylyl sulfate <=> 3'-Phosphoadenylyl sulfate. ATP + Adenylyl sulfate <=> ADP + 3'-Phosphoadenylyl sulfate (R00509, EC 2.7.1.25). Catalysed by adenylylsulfate kinase: cysC (HUW50_19480).
(3) 3'-Phosphoadenylyl sulfate <=> Sulfite. Thioredoxin + 3'-Phosphoadenylyl sulfate <=> Thioredoxin disulfide + Sulfite + Adenosine 3',5'-bisphosphate (R02021, EC 1.8.4.8). Catalysed by phosphoadenosine phosphosulfate reductase: HUW50_19465.
(4) Sulfite <=> Hydrogen sulfide. Hydrogen sulfide + 3 NADP+ + 3 H2O <=> Sulfite + 3 NADPH + 3 H+ (R00858, EC 1.8.1.2). Catalysed by sulfite reductase (NADPH) flavoprotein alpha-component: HUW50_17050; sulfite reductase (NADPH) hemoprotein beta-component: cysI (HUW50_17055).

Glycine cleavage system (module M00621, complete in this genome)
(1) Glycine + Lipoylprotein <=> [Protein]-S8-aminomethyldihydrolipoyllysine + CO2 (R03425, EC 1.4.4.2). Catalysed by glycine cleavage system P protein (glycine dehydrogenase) subunit 1: gcvPA (HUW50_00530); glycine cleavage system P protein (glycine dehydrogenase) subunit 2: gcvPB (HUW50_00525).
(2) [Protein]-S8-aminomethyldihydrolipoyllysine + Tetrahydrofolate <=> Dihydrolipoylprotein + 5,10-Methylenetetrahydrofolate + Ammonia (R04125, EC 2.1.2.10). Catalysed by glycine cleavage system T protein (aminomethyltransferase): gcvT (HUW50_00535).
(3) Dihydrolipoylprotein <=> Lipoylprotein. Dihydrolipoylprotein + NAD+ <=> Lipoylprotein + NADH + H+ (R03815, EC 1.8.1.4). Catalysed by dihydrolipoyl dehydrogenase: lpdA.
(4) From the substrate of step 2: Glycine + Tetrahydrofolate <=> Ammonia + 5,10-Methylenetetrahydrofolate. Glycine + Tetrahydrofolate + NAD+ <=> 5,10-Methylenetetrahydrofolate + Ammonia + CO2 + NADH + H+ (R01221, EC 1.4.1.27). Catalysed by glycine cleavage system P protein (glycine dehydrogenase) subunit 1: gcvPA; glycine cleavage system P protein (glycine dehydrogenase) subunit 2: gcvPB; dihydrolipoyl dehydrogenase: lpdA; glycine cleavage system T protein (aminomethyltransferase): gcvT; glycine cleavage system H protein: gcvH (HUW50_04880).

Galactose degradation, Leloir pathway, galactose => alpha-D-glucose-1P (module M00632, complete in this genome)
(1) D-Galactose <=> alpha-D-Galactose (R10619, EC 5.1.3.3). Catalysed by aldose 1-epimerase: HUW50_25330.
(2) alpha-D-Galactose <=> alpha-D-Galactose 1-phosphate. ATP + alpha-D-Galactose <=> ADP + alpha-D-Galactose 1-phosphate (R01092, EC 2.7.1.6). Catalysed by galactokinase: HUW50_08410.
(3) alpha-D-Galactose 1-phosphate + UDP-glucose <=> UDP-alpha-D-galactose + D-Glucose 1-phosphate. UDP-glucose + alpha-D-Galactose 1-phosphate <=> D-Glucose 1-phosphate + UDP-alpha-D-galactose (R00955, EC 2.7.7.12). Catalysed by UDPglucose--hexose-1-phosphate uridylyltransferase: galT (HUW50_08400).
(4) UDP-alpha-D-galactose <=> UDP-glucose. UDP-glucose <=> UDP-alpha-D-galactose (R00291, EC 5.1.3.2). Catalysed by UDP-glucose 4-epimerase: galE (HUW50_00630), HUW50_06625, galE (HUW50_07535), galE (HUW50_08405).

Leucine biosynthesis, 2-oxoisovalerate => 2-oxoisocaproate (module M00432, complete in this genome)
(1) 3-Methyl-2-oxobutanoic acid + Acetyl-CoA <=> alpha-Isopropylmalate. alpha-Isopropylmalate + CoA <=> Acetyl-CoA + 3-Methyl-2-oxobutanoic acid + H2O (R01213, EC 2.3.3.13). Catalysed by 2-isopropylmalate synthase: HUW50_24900.
(2) alpha-Isopropylmalate => (2R,3S)-3-Isopropylmalate. alpha-Isopropylmalate <=> 2-Isopropylmaleate + H2O (R03968, EC 4.2.1.33). Catalysed by 3-isopropylmalate/(R)-2-methylmalate dehydratase large subunit: leuC (HUW50_01860); 3-isopropylmalate/(R)-2-methylmalate dehydratase small subunit: leuD (HUW50_01855). Then: (2R,3S)-3-Isopropylmalate <=> 2-Isopropylmaleate + H2O (R04001, EC 4.2.1.33). Catalysed by 3-isopropylmalate/(R)-2-methylmalate dehydratase large subunit: leuC; 3-isopropylmalate/(R)-2-methylmalate dehydratase small subunit: leuD.
